A KEGG organism pathway
Organism: Macrococcus equi (Prokaryotes > Bacteria > Bacilli > Macrococcus)
Projected from a reference pathway through KEGG orthologs, so not all of it need apply to this organism.
Only part of this genome's gene assignments is listed here.

Reaction sequence 1 (genes listed for only part of it)
Step 1: D-Fructose 6-phosphate => D-Glucosamine 6-phosphate. L-Glutamine + D-Fructose 6-phosphate <=> L-Glutamate + D-Glucosamine 6-phosphate (R00768, EC 2.6.1.16). Catalysed by glutamine---fructose-6-phosphate transaminase (isomerizing): glmS (ACMGE4_08870).
Step 2: D-Glucosamine 6-phosphate => alpha-D-Glucosamine 1-phosphate. Reaction R02060.
Step 3: alpha-D-Glucosamine 1-phosphate => N-Acetyl-alpha-D-glucosamine 1-phosphate. Acetyl-CoA + alpha-D-Glucosamine 1-phosphate <=> CoA + N-Acetyl-alpha-D-glucosamine 1-phosphate (R05332, EC 2.3.1.157). Catalysed by bifunctional UDP-N-acetylglucosamine pyrophosphorylase / glucosamine-1-phosphate N-acetyltransferase: glmU (ACMGE4_11640).
Step 4: N-Acetyl-alpha-D-glucosamine 1-phosphate => UDP-N-acetyl-alpha-D-glucosamine. UTP + N-Acetyl-alpha-D-glucosamine 1-phosphate <=> Diphosphate + UDP-N-acetyl-alpha-D-glucosamine (R00416, EC 2.7.7.23). Catalysed by bifunctional UDP-N-acetylglucosamine pyrophosphorylase / glucosamine-1-phosphate N-acetyltransferase: glmU.
Step 5: UDP-N-acetyl-alpha-D-glucosamine => UDP-N-acetyl-3-(1-carboxyvinyl)-D-glucosamine. Reaction R00660.
Step 6: UDP-N-acetyl-3-(1-carboxyvinyl)-D-glucosamine => UDP-N-acetylmuramate. UDP-N-acetylmuramate + NAD+ <=> UDP-N-acetyl-3-(1-carboxyvinyl)-D-glucosamine + NADH + H+ (R03191, EC 1.3.1.98). Catalysed by UDP-N-acetylmuramate dehydrogenase: murB (ACMGE4_07745). Alternatively: UDP-N-acetylmuramate + NADP+ <=> UDP-N-acetyl-3-(1-carboxyvinyl)-D-glucosamine + NADPH + H+ (R03192, EC 1.3.1.98). Catalysed by UDP-N-acetylmuramate dehydrogenase: murB.

Further reactions
* D-Glucose 1-phosphate => UDP-glucose. UTP + D-Glucose 1-phosphate <=> Diphosphate + UDP-glucose (R00289, EC 2.7.7.9). Catalysed by UTP--glucose-1-phosphate uridylyltransferase: galU (ACMGE4_06940).
* UDP-N-acetyl-alpha-D-glucosamine <=> UDP-N-acetyl-D-mannosamine (R00420, EC 5.1.3.14). Catalysed by UDP-N-acetylglucosamine 2-epimerase (non-hydrolysing): wecB (ACMGE4_00345).
* UDP-glucose <=> UDP-alpha-D-galactose (R00291, EC 5.1.3.2). Catalysed by UDP-glucose 4-epimerase: galE (ACMGE4_08975).
* D-Glucose 1-phosphate => ADP-glucose. ATP + D-Glucose 1-phosphate <=> Diphosphate + ADP-glucose (R00948, EC 2.7.7.27). Catalysed by glucose-1-phosphate adenylyltransferase: ACMGE4_06130.

The pathway described above: Biosynthesis of nucleotide sugars - Macrococcus equi
KEGG pathway maeq01250
Class: Pathway map

Modules complete in this genome
* UDP-Glc biosynthesis, Glc => UDP-Glc (M00549)
* UDP-GlcNAc biosynthesis, prokaryotes, Fru-6P => UDP-GlcNAc (M00909)
* UDP-MurNAc biosynthesis, Fru-6P => UDP-MurNAc (M00995)
* UDP-ManNAcA biosynthesis, UDP-GlcNAc => UDP-ManNAcA (M01014)
